# Metabolic pathways - Neobacillus cucumis (part 8 of 9)
KEGG pathway ncm01100
Organism: Neobacillus cucumis (Prokaryotes > Bacteria > Bacilli > Neobacillus)
Derived from the reference map by orthology, which does not show that the pathway is active here.
Only part of this genome's gene assignments is listed here.

Further reactions
* 3-Dehydro-L-gulonate <=> (4R,5S)-4,5,6-Trihydroxy-2,3-dioxohexanoate. 3-Dehydro-L-gulonate + NADP+ <=> (4R,5S)-4,5,6-Trihydroxy-2,3-dioxohexanoate + NADPH + H+ (R02639, EC 1.1.1.130). Catalysed by 3-dehydro-L-gulonate 2-dehydrogenase: yiaK.
* O-Succinyl-L-homoserine <=> 2-Oxobutanoate. O-Succinyl-L-homoserine + H2O <=> 2-Oxobutanoate + Succinate + Ammonia (R00999, EC 2.5.1.48). Catalysed by cystathionine gamma-synthase: QNK12_05125, QNK12_25785, QNK12_27775.
* O-Succinyl-L-homoserine <=> L-Homocysteine. O-Succinyl-L-homoserine + Hydrogen sulfide <=> L-Homocysteine + Succinate (R01288, EC 2.5.1.48). Catalysed by cystathionine gamma-synthase: QNK12_05125, QNK12_25785, QNK12_27775.
* Indole-3-acetaldehyde <=> Indole-3-acetate. Indole-3-acetaldehyde + NAD+ + H2O <=> Indole-3-acetate + NADH + H+ (R02678, EC 1.2.1.3). Catalysed by aldehyde dehydrogenase (NAD+): QNK12_02690, QNK12_10450, QNK12_10825, QNK12_17225, QNK12_25920.
* (Indol-3-yl)acetamide <=> Indole-3-acetate. (Indol-3-yl)acetamide + H2O <=> Indole-3-acetate + Ammonia (R03096, EC 3.5.1.4). Catalysed by amidase: QNK12_04015, QNK12_07145.
* 3-Indoleacetonitrile <=> Indole-3-acetate. 3-Indoleacetonitrile + 2 H2O <=> Indole-3-acetate + Ammonia (R03093, EC 3.5.5.1). Catalysed by nitrilase: QNK12_19470.
* L-Formylkynurenine <=> Formylanthranilate. L-Formylkynurenine + H2O <=> Formylanthranilate + L-Alanine (R03936, EC 3.7.1.3). Catalysed by kynureninase: kynU.
* Formylanthranilate <=> Anthranilate. Formylanthranilate + H2O <=> Formate + Anthranilate (R00988, EC 3.5.1.9). Catalysed by arylformamidase: kynB.
* Anthranilate <=> L-Kynurenine. L-Kynurenine + H2O <=> Anthranilate + L-Alanine (R00987, EC 3.7.1.3). Catalysed by kynureninase: kynU.
* Anthranilate <=> 3-Hydroxyanthranilate. Anthranilate + FADH2 + Oxygen <=> 3-Hydroxyanthranilate + FAD + H2O (R09517, EC 1.14.14.8). Catalysed by anthranilate 3-monooxygenase (FAD) / 4-hydroxyphenylacetate 3-monooxygenase: QNK12_05460.
* 3-Hydroxyanthranilate <=> Cinnavalininate. 2 3-Hydroxyanthranilate + 4 Oxygen <=> Cinnavalininate + 2 Superoxide + 2 Hydrogen peroxide + 2 H+ (R02670, EC 1.11.1.21). Catalysed by catalase-peroxidase: katG.
* Nicotinate D-ribonucleotide <=> Nicotinate. Nicotinate D-ribonucleotide + Diphosphate + ADP + Orthophosphate <=> Nicotinate + 5-Phospho-alpha-D-ribose 1-diphosphate + ATP + H2O + H+ (R01724, EC 6.3.4.21). Catalysed by nicotinate phosphoribosyltransferase: QNK12_01850.
* Nicotinate D-ribonucleotide <=> Nicotinate D-ribonucleoside. Nicotinate D-ribonucleotide + H2O <=> Nicotinate D-ribonucleoside + Orthophosphate (R03346, EC 3.1.3.5). Catalysed by 2',3'-cyclic-nucleotide 2'-phosphodiesterase / 3'-nucleotidase / 5'-nucleotidase: QNK12_27040.
* Nicotinate D-ribonucleoside <=> Nicotinate. Nicotinate D-ribonucleoside + Orthophosphate <=> Nicotinate + alpha-D-Ribose 1-phosphate + H+ (R02295, EC 2.4.2.1). Catalysed by purine-nucleoside phosphorylase: QNK12_22410; purine-nucleoside phosphorylase: deoD.
* NAD+ <=> NADP+. ATP + NAD+ <=> ADP + NADP+ (R00104, EC 2.7.1.23). Catalysed by NAD+ kinase: QNK12_06955, QNK12_24420.
* NAD+ <=> Nicotinamide. NAD+ + Histone N6-acetyl-L-lysine + H2O <=> Nicotinamide + Histone-L-lysine + O-Acetyl-ADP-ribose + H+ (R10633, EC 2.3.1.286). Catalysed by NAD-dependent protein deacetylase/lipoamidase: QNK12_17780, QNK12_19145.
* NAD+ <=> Nicotinamide. NAD+ + Protein N6-acetyl-L-lysine + H2O <=> Nicotinamide + Protein lysine + O-Acetyl-ADP-ribose + H+ (R10634, EC 2.3.1.286). Catalysed by NAD-dependent protein deacetylase/lipoamidase: QNK12_17780, QNK12_19145.
* dGDP <=> dGTP. dGTP + Pyruvate <=> dGDP + Phosphoenolpyruvate (R01858, EC 2.7.1.40). Catalysed by pyruvate kinase: pyk.
* dGDP <=> dGMP. ATP + dGMP <=> ADP + dGDP (R02090, EC 2.7.4.8). Catalysed by guanylate kinase: gmk.
* dCDP <=> dCMP. ATP + dCMP <=> ADP + dCDP (R01665, EC 2.7.4.25). Catalysed by CMP/dCMP kinase: cmk.
* 4-Methyl-2-oxopentanoate <=> L-Leucine. L-Leucine + H2O + NAD+ <=> 4-Methyl-2-oxopentanoate + Ammonia + NADH + H+ (R01088, EC 1.4.1.9). Catalysed by leucine dehydrogenase: bcd.
* Links Enzyme N6-(lipoyl)lysine + 4-Methyl-2-oxopentanoate and [Dihydrolipoyllysine-residue (2-methylpropanoyl)transferase] S-(3-methylbutanoyl)dihydrolipoyllysine. 4-Methyl-2-oxopentanoate + Enzyme N6-(lipoyl)lysine <=> [Dihydrolipoyllysine-residue (2-methylpropanoyl)transferase] S-(3-methylbutanoyl)dihydrolipoyllysine + CO2 (R01702, EC 1.2.4.4). Catalysed by 2-oxoisovalerate dehydrogenase E1 component subunit alpha: pdhA, QNK12_22610; 2-oxoisovalerate dehydrogenase E1 component subunit beta: QNK12_10380, QNK12_22605.
* L-Alanine <=> Pyruvate. L-Alanine + NAD+ + H2O <=> Pyruvate + Ammonia + NADH + H+ (R00396, EC 1.4.1.1). Catalysed by alanine dehydrogenase: ald (QNK12_05845), ald (QNK12_24345).
* L-Alanine <=> D-Alanine (R00401, EC 5.1.1.1). Catalysed by alanine racemase: alr (QNK12_01255).
* Formate <=> CO2. Formate + NAD+ <=> H+ + CO2 + NADH (R00519, EC 1.17.1.9). Catalysed by formate dehydrogenase major subunit: fdhF (QNK12_17935).
* 4-Guanidinobutanamide <=> 4-Guanidinobutanoate. 4-Guanidinobutanamide + H2O <=> 4-Guanidinobutanoate + Ammonia (R03180, EC 3.5.1.4). Catalysed by amidase: QNK12_04015, QNK12_07145.
* D-Arginine <=> 5-Guanidino-2-oxopentanoate. D-Arginine + 2-Oxo acid <=> 5-Guanidino-2-oxopentanoate + D-Amino acid (R02924, EC 2.6.1.21). Catalysed by D-alanine transaminase: dat.
* Indole <=> L-Tryptophan. L-Serine + Indole <=> L-Tryptophan + H2O (R00674, EC 4.2.1.20). Catalysed by tryptophan synthase alpha chain: trpA; tryptophan synthase beta chain: trpB.
* Pyridoxamine phosphate <=> Pyridoxamine. ATP + Pyridoxamine <=> ADP + Pyridoxamine phosphate (R02493, EC 2.7.1.35). Catalysed by pyridoxine kinase: QNK12_19650.
* D-Gluconic acid <=> 6-Phospho-D-gluconate. ATP + D-Gluconic acid <=> ADP + 6-Phospho-D-gluconate (R01737, EC 2.7.1.12). Catalysed by gluconokinase: gntK (QNK12_05705), gntK (QNK12_09390).
* O-Phospho-L-serine <=> L-Cysteine. O-Phospho-L-serine + Hydrogen sulfide <=> L-Cysteine + Orthophosphate (R07274, EC 2.5.1.47). Catalysed by cysteine synthase: cysK.
* Tryptamine <=> Indole-3-acetaldehyde. Tryptamine + H2O + Oxygen <=> Indole-3-acetaldehyde + Ammonia + Hydrogen peroxide (R02173, EC 1.4.3.4). Catalysed by monoamine oxidase: QNK12_13170.
* Thymine <=> Thymidine. Thymidine + Orthophosphate <=> Thymine + 2-Deoxy-D-ribose 1-phosphate (R01570, EC 2.4.2.2). Catalysed by pyrimidine-nucleoside phosphorylase: QNK12_22405.
* Thymidine <=> dTMP. ATP + Thymidine <=> ADP + dTMP (R01567, EC 2.7.1.21). Catalysed by thymidine kinase: QNK12_30335.
* Thymidine <=> dTMP. dTMP + H2O <=> Thymidine + Orthophosphate (R01569, EC 3.1.3.5). Catalysed by 2',3'-cyclic-nucleotide 2'-phosphodiesterase / 3'-nucleotidase / 5'-nucleotidase: QNK12_27040.
* 3-Hydroxypimeloyl-CoA <=> 3-Oxopimeloyl-CoA. 3-Hydroxypimeloyl-CoA + NAD+ <=> 3-Oxopimeloyl-CoA + NADH + H+ (R05305, EC 1.1.1.35). Catalysed by 3-hydroxyacyl-CoA dehydrogenase: QNK12_26380.
* 3-Oxopimeloyl-CoA <=> Glutaryl-CoA. 3-Oxopimeloyl-CoA + CoA <=> Glutaryl-CoA + Acetyl-CoA (R05586, EC 2.3.1.16). Catalysed by acetyl-CoA acyltransferase: QNK12_03760, QNK12_26375.
* Biotin <=> Biotinyl-5'-AMP. ATP + Biotin <=> Diphosphate + Biotinyl-5'-AMP (R01074, EC 6.3.4.15). Catalysed by BirA family transcriptional regulator, biotin operon repressor / biotin---[acetyl-CoA-carboxylase] ligase: QNK12_21875.
* Biotinyl-5'-AMP <=> Holo-[carboxylase]. Biotinyl-5'-AMP + Apo-[carboxylase] <=> AMP + Holo-[carboxylase] (R05145, EC 6.3.4.15). Catalysed by BirA family transcriptional regulator, biotin operon repressor / biotin---[acetyl-CoA-carboxylase] ligase: QNK12_21875.
* (S)-Allantoin <=> (R)(-)-Allantoin (R03925, EC 5.1.99.3). Catalysed by allantoin racemase: QNK12_07150.
* Allantoate <=> (S)-Ureidoglycine. Allantoate + H2O <=> (S)-Ureidoglycine + Ammonia + CO2 (R02423, EC 3.5.3.9). Catalysed by allantoate deiminase: QNK12_07105, QNK12_10810, QNK12_14050, QNK12_16240, QNK12_29385.
* (S)-Ureidoglycine <=> (S)-Ureidoglycolate. (S)-Ureidoglycine + H2O <=> (S)-Ureidoglycolate + Ammonia (R05554, EC 3.5.3.26). Catalysed by (S)-ureidoglycine aminohydrolase: allE (QNK12_07120).
* Urea <=> HCO3-. Urea + 2 H2O <=> HCO3- + 2 Ammonia (R13420, EC 3.5.1.5). Catalysed by urease subunit alpha: ureC (QNK12_10495); urease subunit beta: ureB (QNK12_10490); urease subunit gamma: QNK12_10485.
* HCO3- <=> CO2. HCO3- + H+ <=> CO2 + H2O (R10092, EC 4.2.1.1). Catalysed by carbonic anhydrase: QNK12_24890; carbonic anhydrase: QNK12_15370.
* Starch <=> Dextrin. Starch <=> Dextrin + Maltose (R02112, EC 3.2.1.1, 3.2.1.133). Catalysed by alpha-amylase: QNK12_15590; cyclomaltodextrinase / maltogenic alpha-amylase / neopullulanase: QNK12_03490.
* Cyclomaltodextrin <=> Maltodextrin. Cyclomaltodextrin + H2O <=> Maltodextrin (R03122, EC 3.2.1.54). Catalysed by cyclomaltodextrinase / maltogenic alpha-amylase / neopullulanase: QNK12_03490.
* Maltodextrin <=> Maltose. Maltodextrin + H2O <=> Maltose (R11262, EC 3.2.1.1, 3.2.1.133). Catalysed by alpha-amylase: QNK12_15590; cyclomaltodextrinase / maltogenic alpha-amylase / neopullulanase: QNK12_03490.
* Maltose <=> D-Glucose. Maltose + H2O <=> 2 D-Glucose (R00028, EC 3.2.1.20). Catalysed by alpha-glucosidase: QNK12_03515.
* Tetrahydrobiopterin <=> 4a-Hydroxytetrahydrobiopterin. L-Phenylalanine + Tetrahydrobiopterin + Oxygen <=> L-Tyrosine + 4a-Hydroxytetrahydrobiopterin (R07211, EC 1.14.16.1). Catalysed by phenylalanine-4-hydroxylase: QNK12_04110.
* 4a-Hydroxytetrahydrobiopterin <=> Dihydrobiopterin. 4a-Hydroxytetrahydrobiopterin <=> Dihydrobiopterin + H2O (R04734, EC 4.2.1.96). Catalysed by 4a-hydroxytetrahydrobiopterin dehydratase: QNK12_17230.
* Tetrahydrobiopterin <=> 7,8-Dihydrobiopterin. Tetrahydrobiopterin + NADP+ <=> 7,8-Dihydrobiopterin + NADPH + H+ (R11765, EC 1.5.1.3). Catalysed by dihydrofolate reductase: QNK12_21445.
* Naringenin <=> Naringenin 7-O-beta-D-glucoside. Naringenin 7-O-beta-D-glucoside + H2O <=> Naringenin + beta-D-Glucose (R13081, EC 3.2.1.21). Catalysed by beta-glucosidase: QNK12_13125.
* N-Acetylneuraminate <=> N-Acetyl-D-mannosamine. N-Acetylneuraminate <=> N-Acetyl-D-mannosamine + Pyruvate (R01811, EC 4.1.3.3). Catalysed by N-acetylneuraminate lyase: QNK12_29615.
* Tyramine <=> 4-Hydroxyphenylacetaldehyde. Tyramine + H2O + Oxygen <=> 4-Hydroxyphenylacetaldehyde + Ammonia + Hydrogen peroxide (R02382, EC 1.4.3.4). Catalysed by monoamine oxidase: QNK12_13170.
* (S)-4-Hydroxymandelonitrile <=> Dhurrin. Dhurrin + H2O <=> (S)-4-Hydroxymandelonitrile + beta-D-Glucose (R10035, EC 3.2.1.21). Catalysed by beta-glucosidase: QNK12_13125.
* Galactosylceramide <=> GM4. Galactosylceramide + N-Acetylneuraminate <=> GM4 + H2O (R04018, EC 3.2.1.18). Catalysed by sialidase-1: QNK12_29340.
* Reduced FMN <=> FMN. Reduced FMN + NADP+ <=> FMN + NADPH + H+ (R05706, EC 1.5.1.38). Catalysed by FMN reductase: ssuE.
* Reduced FMN <=> Dimethylbenzimidazole. Reduced FMN + Oxygen <=> Dimethylbenzimidazole + D-Erythrose 4-phosphate + H2O (R09083, EC 1.13.11.79). Catalysed by 5,6-dimethylbenzimidazole synthase: bluB (QNK12_17950).
* S-(Hydroxymethyl)glutathione <=> S-Formylglutathione. S-(Hydroxymethyl)glutathione + NAD+ <=> S-Formylglutathione + NADH + H+ (R06983, EC 1.1.1.284). Catalysed by S-(hydroxymethyl)glutathione dehydrogenase / alcohol dehydrogenase: QNK12_18285.
* Methylamine <=> N-Methyl-L-glutamate. Methylamine + L-Glutamate <=> Ammonia + N-Methyl-L-glutamate (R01586, EC 2.1.1.21). Catalysed by methylamine---glutamate N-methyltransferase subunit C: QNK12_01225.
* Molybdoenzyme molybdenum cofactor <=> Cytidylyl molybdenum cofactor. Molybdoenzyme molybdenum cofactor + CTP <=> Cytidylyl molybdenum cofactor + Diphosphate (R11582, EC 2.7.7.76). Catalysed by molybdenum cofactor cytidylyltransferase: QNK12_19450.
* Ureidoacrylate <=> Aminoacrylate. Ureidoacrylate + H2O <=> Aminoacrylate + Carbamate (R09980, EC 3.5.1.110). Catalysed by ureidoacrylate peracid hydrolase: QNK12_07430.
* Dopamine <=> 3,4-Dihydroxyphenylacetaldehyde. Dopamine + H2O + Oxygen <=> 3,4-Dihydroxyphenylacetaldehyde + Ammonia + Hydrogen peroxide (R04300, EC 1.4.3.4). Catalysed by monoamine oxidase: QNK12_13170.
* 3-Methoxytyramine <=> 3-Methoxy-4-hydroxyphenylacetaldehyde. 3-Methoxytyramine + H2O + Oxygen <=> 3-Methoxy-4-hydroxyphenylacetaldehyde + Hydrogen peroxide + Ammonia (R04890, EC 1.4.3.4). Catalysed by monoamine oxidase: QNK12_13170.
* 5-Oxoproline <=> L-Glutamate. ATP + 5-Oxoproline + 2 H2O <=> ADP + Orthophosphate + L-Glutamate (R00251, EC 3.5.2.9). Catalysed by 5-oxoprolinase (ATP-hydrolysing) subunit A: QNK12_27205.
* Propanoate <=> Propanoyl-CoA. ATP + Propanoate + CoA <=> AMP + Diphosphate + Propanoyl-CoA (R00925, EC 6.2.1.1). Catalysed by acetyl-CoA synthetase: QNK12_10285, QNK12_24430, acsA.
* Propanoate <=> Propanoyl phosphate. ATP + Propanoate <=> ADP + Propanoyl phosphate (R01353, EC 2.7.2.1). Catalysed by acetate kinase: QNK12_18315, QNK12_24385.
* D-Tagatose 6-phosphate <=> D-Tagatose 1,6-bisphosphate. D-Tagatose 6-phosphate + ATP <=> D-Tagatose 1,6-bisphosphate + ADP (R03236, EC 2.7.1.11, 2.7.1.144). Catalysed by 6-phosphofructokinase 1: pfkA; tagatose 6-phosphate kinase: lacC (QNK12_27490).
* D-Tagatose 1,6-bisphosphate <=> D-Glyceraldehyde 3-phosphate. D-Tagatose 1,6-bisphosphate <=> Glycerone phosphate + D-Glyceraldehyde 3-phosphate (R01069, EC 4.1.2.40). Catalysed by tagatose 1,6-diphosphate aldolase: lacD (QNK12_27485); tagatose 1,6-diphosphate aldolase GatY/KbaY: QNK12_07065.
* D-Tagatose 6-phosphate <=> D-Tagatose 1,6-bisphosphate. CTP + D-Tagatose 6-phosphate <=> CDP + D-Tagatose 1,6-bisphosphate (R03237, EC 2.7.1.11). Catalysed by 6-phosphofructokinase 1: pfkA.
* D-Tagatose 6-phosphate <=> D-Tagatose 1,6-bisphosphate. UTP + D-Tagatose 6-phosphate <=> UDP + D-Tagatose 1,6-bisphosphate (R03238, EC 2.7.1.11). Catalysed by 6-phosphofructokinase 1: pfkA.
* D-Tagatose 6-phosphate <=> D-Tagatose 1,6-bisphosphate. ITP + D-Tagatose 6-phosphate <=> IDP + D-Tagatose 1,6-bisphosphate (R03239, EC 2.7.1.11). Catalysed by 6-phosphofructokinase 1: pfkA.
* myo-Inositol 4-phosphate <=> myo-Inositol. myo-Inositol 4-phosphate + H2O <=> myo-Inositol + Orthophosphate (R01186, EC 3.1.3.25). Catalysed by myo-inositol-1(or 4)-monophosphatase: QNK12_08340, QNK12_28300.
* N-Carbamoylputrescine <=> Putrescine. N-Carbamoylputrescine + H2O <=> Putrescine + CO2 + Ammonia (R01152, EC 3.5.1.53). Catalysed by N-carbamoylputrescine amidase: QNK12_02515, QNK12_04935.
* 4-Aminobutyraldehyde <=> 4-Aminobutanoate. 4-Aminobutyraldehyde + NADP+ + H2O <=> 4-Aminobutanoate + NADPH + H+ (R01986, EC 1.2.1.3). Catalysed by aldehyde dehydrogenase (NAD+): QNK12_02690, QNK12_10450, QNK12_10825, QNK12_17225, QNK12_25920.
* 4-Aminobutyraldehyde <=> 4-Aminobutanoate. 4-Aminobutyraldehyde + NAD+ + H2O <=> 4-Aminobutanoate + NADH + H+ (R02549, EC 1.2.1.3). Catalysed by aldehyde dehydrogenase (NAD+): QNK12_02690, QNK12_10450, QNK12_10825, QNK12_17225, QNK12_25920.
* Putrescine <=> 4-Aminobutyraldehyde. Putrescine + 2-Oxoglutarate <=> 4-Aminobutyraldehyde + L-Glutamate (R01155, EC 2.6.1.82). Catalysed by putrescine aminotransferase: QNK12_25255.
* 5-Hydroxy-N-formylkynurenine <=> 5-Hydroxykynurenine. 5-Hydroxy-N-formylkynurenine + H2O <=> 5-Hydroxykynurenine + Formate (R04911, EC 3.5.1.9). Catalysed by arylformamidase: kynB.
* L-Noradrenaline <=> 3,4-Dihydroxymandelaldehyde. L-Noradrenaline + H2O + Oxygen <=> 3,4-Dihydroxymandelaldehyde + Ammonia + Hydrogen peroxide (R02532, EC 1.4.3.4). Catalysed by monoamine oxidase: QNK12_13170.
* 3,4-Dihydroxymandelaldehyde <=> L-Adrenaline. L-Adrenaline + H2O + Oxygen <=> 3,4-Dihydroxymandelaldehyde + Methylamine + Hydrogen peroxide (R02919, EC 1.4.3.4). Catalysed by monoamine oxidase: QNK12_13170.
* L-Metanephrine <=> 3-Methoxy-4-hydroxyphenylglycolaldehyde. L-Metanephrine + H2O + Oxygen <=> 3-Methoxy-4-hydroxyphenylglycolaldehyde + Hydrogen peroxide + Methylamine (R04894, EC 1.4.3.4). Catalysed by monoamine oxidase: QNK12_13170.
* 3,4-Dihydroxymandelaldehyde <=> 3,4-Dihydroxyphenylethyleneglycol. 3,4-Dihydroxyphenylethyleneglycol + NAD+ <=> 3,4-Dihydroxymandelaldehyde + NADH + H+ (R04880, EC 1.1.1.1). Catalysed by alcohol dehydrogenase: QNK12_15355; S-(hydroxymethyl)glutathione dehydrogenase / alcohol dehydrogenase: QNK12_18285; acetaldehyde dehydrogenase / alcohol dehydrogenase: adhE; alcohol dehydrogenase: QNK12_29520.
* L-Normetanephrine <=> 3-Methoxy-4-hydroxyphenylglycolaldehyde. L-Normetanephrine + H2O + Oxygen <=> 3-Methoxy-4-hydroxyphenylglycolaldehyde + Ammonia + Hydrogen peroxide (R04893, EC 1.4.3.4). Catalysed by monoamine oxidase: QNK12_13170.
* N-Methylhydantoin <=> N-Carbamoylsarcosine. ATP + N-Methylhydantoin + 2 H2O <=> ADP + Orthophosphate + N-Carbamoylsarcosine (R03187, EC 3.5.2.14). Catalysed by N-methylhydantoinase A: QNK12_16485, QNK12_16510, QNK12_16530; N-methylhydantoinase B: QNK12_16490, QNK12_16515, QNK12_16535.
* L-Glutamate 5-semialdehyde <=> L-Glutamate. L-Glutamate 5-semialdehyde + NAD+ + H2O <=> L-Glutamate + NADH + H+ (R00245, EC 1.2.1.88). Catalysed by 1-pyrroline-5-carboxylate dehydrogenase: pruA.
* 3'-Phosphoadenylyl sulfate <=> Adenylyl sulfate. 3'-Phosphoadenylyl sulfate + H2O <=> Adenylyl sulfate + Orthophosphate (R00508, EC 3.1.3.7). Catalysed by bifunctional oligoribonuclease and PAP phosphatase NrnA: QNK12_24310.
* Galactitol <=> Galactitol 1-phosphate. Galactitol + Protein N(pi)-phospho-L-histidine <=> Galactitol 1-phosphate + Protein histidine (R05570, EC 2.7.1.200). Catalysed by galactitol PTS system EIIA component: QNK12_28240; galactitol PTS system EIIB component: QNK12_28230, QNK12_28235.
* Lactose <=> alpha-D-Glucose + D-Galactose. Lactose + H2O <=> alpha-D-Glucose + D-Galactose (R01678, EC 3.2.1.23). Catalysed by beta-galactosidase: QNK12_02085; evolved beta-galactosidase subunit alpha: ebgA (QNK12_25145).
* Raffinose <=> Sucrose. Raffinose + H2O <=> D-Galactose + Sucrose (R01103, EC 3.2.1.22). Catalysed by alpha-galactosidase: QNK12_01965, QNK12_02095.
* Melibiose <=> D-Glucose. Melibiose + H2O <=> D-Galactose + D-Glucose (R01101, EC 3.2.1.22). Catalysed by alpha-galactosidase: QNK12_01965, QNK12_02095.
* D-Gal alpha 1->6D-Gal alpha 1->6D-Glucose <=> D-Galactose. D-Gal alpha 1->6D-Gal alpha 1->6D-Glucose + H2O <=> D-Galactose + Melibiose (R05549, EC 3.2.1.22). Catalysed by alpha-galactosidase: QNK12_01965, QNK12_02095.
* Raffinose <=> Stachyose. Stachyose + H2O <=> Raffinose + D-Galactose (R03634, EC 3.2.1.22). Catalysed by alpha-galactosidase: QNK12_01965, QNK12_02095.
* sn-Glycerol 3-phosphate <=> Glycerone phosphate. sn-Glycerol 3-phosphate + NAD+ <=> Glycerone phosphate + NADH + H+ (R00842, EC 1.1.1.94). Catalysed by glycerol-3-phosphate dehydrogenase (NAD(P)+): QNK12_22045.
* sn-Glycerol 3-phosphate <=> Glycerone phosphate. sn-Glycerol 3-phosphate + NADP+ <=> Glycerone phosphate + NADPH + H+ (R00844, EC 1.1.1.94). Catalysed by glycerol-3-phosphate dehydrogenase (NAD(P)+): QNK12_22045.
* sn-Glycerol 3-phosphate <=> Glycerol. ATP + Glycerol <=> ADP + sn-Glycerol 3-phosphate (R00847, EC 2.7.1.30). Catalysed by glycerol kinase: glpK (QNK12_08110).
* sn-Glycerol 3-phosphate <=> Glycerone phosphate. sn-Glycerol 3-phosphate + FAD <=> Glycerone phosphate + FADH2 (R00848, EC 1.1.5.3). Catalysed by glycerol-3-phosphate dehydrogenase: QNK12_08115.
* sn-Glycerol 3-phosphate <=> 1-Acyl-sn-glycerol 3-phosphate. Acyl phosphate + sn-Glycerol 3-phosphate <=> 1-Acyl-sn-glycerol 3-phosphate + Orthophosphate (R12241, EC 2.3.1.275). Catalysed by acyl phosphate:glycerol-3-phosphate acyltransferase: plsY (QNK12_01835), plsY (QNK12_17010).
* 1,2-Diacyl-sn-glycerol <=> Phosphatidate. ATP + 1,2-Diacyl-sn-glycerol <=> ADP + Phosphatidate (R02240, EC 2.7.1.107). Catalysed by diacylglycerol kinase (ATP): QNK12_01840.
* 1,2-Diacyl-sn-glycerol <=> 3-D-Glucosyl-1,2-diacylglycerol. UDP-glucose + 1,2-Diacyl-sn-glycerol <=> UDP + 3-D-Glucosyl-1,2-diacylglycerol (R02689, EC 2.4.1.315). Catalysed by processive 1,2-diacylglycerol beta-glucosyltransferase: QNK12_13480.
* 3-D-Glucosyl-1,2-diacylglycerol <=> Diglucosyldiacylglycerol. 3-D-Glucosyl-1,2-diacylglycerol + UDP-glucose <=> Diglucosyldiacylglycerol + UDP (R04377, EC 2.4.1.315). Catalysed by processive 1,2-diacylglycerol beta-glucosyltransferase: QNK12_13480.
* Diglucosyldiacylglycerol <=> Glycerophosphoglycoglycerolipid. Phosphatidylglycerol + Diglucosyldiacylglycerol <=> 1,2-Diacyl-sn-glycerol + Glycerophosphoglycoglycerolipid (R05081, EC 2.7.8.20). Catalysed by lipoteichoic acid synthase: QNK12_02250, QNK12_15600, QNK12_20795.
* alpha-Kojibiosyldiacylglycerol <=> Glycerophosphoglycoglycerolipid. Phosphatidylglycerol + alpha-Kojibiosyldiacylglycerol <=> 1,2-Diacyl-sn-glycerol + Glycerophosphoglycoglycerolipid (R10849, EC 2.7.8.20). Catalysed by lipoteichoic acid synthase: QNK12_02250, QNK12_15600, QNK12_20795.
* N-Acetyl-D-glucosamine 6-phosphate <=> D-Glucosamine 6-phosphate. N-Acetyl-D-glucosamine 6-phosphate + H2O <=> D-Glucosamine 6-phosphate + Acetate (R02059, EC 3.5.1.25). Catalysed by N-acetylglucosamine-6-phosphate deacetylase: nagA (QNK12_05570), nagA (QNK12_27495).
* N-Acetyl-D-glucosamine 6-phosphate <=> N-Acetyl-D-mannosamine 6-phosphate (R02087, EC 5.1.3.9). Catalysed by N-acylglucosamine-6-phosphate 2-epimerase: QNK12_29590.
* 3-(Methylthio)propanoate <=> 1,2-Dihydroxy-5-(methylthio)pent-1-en-3-one. 1,2-Dihydroxy-5-(methylthio)pent-1-en-3-one + Oxygen <=> 3-(Methylthio)propanoate + Formate + CO (R07363, EC 1.13.11.53). Catalysed by 1,2-dihydroxy-3-keto-5-methylthiopentene dioxygenase: QNK12_08000.
* Lactosylceramide <=> Globotriaosylceramide. H2O + Globotriaosylceramide <=> D-Galactose + Lactosylceramide (R05961, EC 3.2.1.22). Catalysed by alpha-galactosidase: QNK12_01965, QNK12_02095.
* Ethanolamine <=> Acetaldehyde. Ethanolamine <=> Acetaldehyde + Ammonia (R00749, EC 4.3.1.7). Catalysed by ethanolamine ammonia-lyase large subunit: QNK12_19105; ethanolamine ammonia-lyase small subunit: eutC (QNK12_19100); ethanolamine utilization protein EutA: QNK12_19110.
* CDP-diacylglycerol <=> Phosphatidylglycerophosphate. CDP-diacylglycerol + sn-Glycerol 3-phosphate <=> CMP + Phosphatidylglycerophosphate (R01801, EC 2.7.8.5). Catalysed by CDP-diacylglycerol---glycerol-3-phosphate 3-phosphatidyltransferase: pgsA (QNK12_09270).
* Phosphatidylglycerophosphate <=> Phosphatidylglycerol. Phosphatidylglycerophosphate + H2O <=> Phosphatidylglycerol + Orthophosphate (R02029, EC 3.1.3.27). Catalysed by phosphatidylglycerophosphatase: QNK12_23435; phosphatidylglycerophosphatase B: QNK12_11530.
* Cardiolipin <=> Phosphatidylglycerol. 2 Phosphatidylglycerol <=> Cardiolipin + Glycerol (R07390, EC 2.7.8.-). Catalysed by cardiolipin synthase A/B: cls (QNK12_06915), cls (QNK12_30040), cls (QNK12_30435).
* D-Glucose 6-phosphate <=> D-Glucose. ATP + D-Glucose <=> ADP + D-Glucose 6-phosphate (R00299, EC 2.7.1.2). Catalysed by glucokinase: QNK12_22995, QNK12_27505.
* D-Glucose 6-phosphate <=> D-Fructose 6-phosphate (R00771, EC 5.3.1.9). Catalysed by glucose-6-phosphate isomerase: QNK12_22120, QNK12_26070.
* D-Ornithine <=> D-Arginine. D-Arginine + H2O <=> D-Ornithine + Urea (R02458, EC 3.5.3.10). Catalysed by guanidinobutyrase / D-arginase: speB (QNK12_02520), speB (QNK12_17215).
* D-Ornithine <=> 5-Amino-2-oxopentanoic acid. D-Ornithine + 2-Oxo acid <=> 5-Amino-2-oxopentanoic acid + D-Amino acid (R02459, EC 2.6.1.21). Catalysed by D-alanine transaminase: dat.
* Lactosylceramide <=> Glucosylceramide. Lactosylceramide + H2O <=> Glucosylceramide + D-Galactose (R03355, EC 3.2.1.23). Catalysed by beta-galactosidase: QNK12_02085.
* Glutathione <=> Cys-Gly. Glutathione + H2O <=> Cys-Gly + L-Glutamate (R00494, EC 3.4.19.13). Catalysed by gamma-glutamyltranspeptidase / glutathione hydrolase: QNK12_26860.
* Cys-Gly <=> Glycine + L-Cysteine. Cys-Gly + H2O <=> L-Cysteine + Glycine (R00899, EC 3.4.11.1). Catalysed by leucyl aminopeptidase: QNK12_26155.
* Glutathione <=> (5-L-Glutamyl)-L-amino acid. Glutathione + L-Amino acid <=> Cys-Gly + (5-L-Glutamyl)-L-amino acid (R01262, EC 2.3.2.2). Catalysed by gamma-glutamyltranspeptidase / glutathione hydrolase: QNK12_26860.
* R-S-Glutathione <=> R-S-Cysteinylglycine. R-S-Glutathione + H2O <=> R-S-Cysteinylglycine + L-Glutamate (R03916, EC 2.3.2.2). Catalysed by gamma-glutamyltranspeptidase / glutathione hydrolase: QNK12_26860.
* R-S-Cysteinylglycine <=> S-Substituted L-cysteine. R-S-Cysteinylglycine + H2O <=> S-Substituted L-cysteine + Glycine (R04951, EC 3.4.11.1). Catalysed by leucyl aminopeptidase: QNK12_26155.
* Glutathione disulfide <=> Glutathione. Hydrogen peroxide + 2 Glutathione <=> Glutathione disulfide + 2 H2O (R00274, EC 1.11.1.9). Catalysed by glutathione peroxidase: QNK12_21560.
* L-Fuculose 1-phosphate <=> Glycerone phosphate. L-Fuculose 1-phosphate <=> Glycerone phosphate + (S)-Lactaldehyde (R02262, EC 4.1.2.17). Catalysed by L-fuculose-phosphate aldolase: QNK12_16950.
* L-Fucono-1,5-lactone <=> L-Fuconate. L-Fucono-1,5-lactone + H2O <=> L-Fuconate (R10689, EC 3.1.1.120). Catalysed by L-fucono-1,5-lactonase: QNK12_03445.
* (R)-2,3-Dihydroxypropane-1-sulfonate <=> (2R)-3-Sulfolactate. (R)-2,3-Dihydroxypropane-1-sulfonate + 2 NAD+ + H2O <=> (2R)-3-Sulfolactate + 2 NADH + 2 H+ (R09545, EC 1.1.1.308). Catalysed by sulfopropanediol 3-dehydrogenase: hisD (QNK12_15450), hisD (QNK12_27880).
* Nitroalkane <=> Nitrite. Ethylnitronate + Oxygen + Reduced FMN <=> Acetaldehyde + Nitrite + FMN + H2O (R00025, EC 1.13.12.16). Catalysed by nitronate monooxygenase: QNK12_16655, QNK12_16880, QNK12_18935.
* Peptide <=> L-Proline. Peptide + H2O <=> L-Proline + Peptide (R00135, EC 3.4.11.5). Catalysed by proline iminopeptidase: QNK12_16295.
* (R)-Malate <=> Pyruvate. (R)-Malate + NAD+ <=> Pyruvate + CO2 + NADH + H+ (R00215, EC 1.1.1.83). Catalysed by tartrate dehydrogenase/decarboxylase / D-malate dehydrogenase: QNK12_01540, QNK12_19890.
* (R,R)-Tartaric acid <=> Oxaloacetate. (R,R)-Tartaric acid <=> Oxaloacetate + H2O (R00339, EC 4.2.1.32). Catalysed by L(+)-tartrate dehydratase alpha subunit: ttdA (QNK12_03085); L(+)-tartrate dehydratase beta subunit: ttdB (QNK12_03080).
* 4-Hydroxy-2-oxoglutarate <=> Glyoxylate. 4-Hydroxy-2-oxoglutarate <=> Pyruvate + Glyoxylate (R00470, EC 4.1.3.42). Catalysed by 2-dehydro-3-deoxyphosphogluconate aldolase / (4S)-4-hydroxy-2-oxoglutarate aldolase: eda.
* L-Asparagine <=> L-Aspartate. L-Asparagine + H2O <=> L-Aspartate + Ammonia (R00485, EC 3.5.1.1). Catalysed by L-asparaginase: QNK12_16350.
* Nitrile <=> Ammonia. Nitrile + 2 H2O <=> Carboxylate + Ammonia (R00540, EC 3.5.5.1). Catalysed by nitrilase: QNK12_19470.
* L-Asparagine <=> L-Aspartate. ATP + L-Aspartate + L-Glutamine + H2O <=> AMP + Diphosphate + L-Asparagine + L-Glutamate (R00578, EC 6.3.5.4). Catalysed by asparagine synthase (glutamine-hydrolysing): asnB (QNK12_06665), asnB (QNK12_24740), QNK12_25780, QNK12_25845, asnB (QNK12_30785).
* ITP <=> IDP. ITP + H2O <=> IDP + Orthophosphate (R00719, EC 3.6.1.73). Catalysed by inosine/xanthosine triphosphatase: QNK12_24570.
* ITP <=> IMP. ITP + H2O <=> IMP + Diphosphate (R00720, EC 3.6.1.66). Catalysed by XTP/dITP diphosphohydrolase: QNK12_23975.
* ITP <=> IDP. ATP + IDP <=> ADP + ITP (R00722, EC 2.7.4.6). Catalysed by nucleoside-diphosphate kinase: ndk.
* Ethanol <=> Acetaldehyde. Ethanol + NADP+ <=> Acetaldehyde + NADPH + H+ (R00746, EC 1.1.1.2). Catalysed by alcohol dehydrogenase (NADP+): QNK12_19555.
* Ethanol <=> Acetaldehyde. Ethanol + NAD+ <=> Acetaldehyde + NADH + H+ (R00754, EC 1.1.1.1). Catalysed by alcohol dehydrogenase: QNK12_15355; S-(hydroxymethyl)glutathione dehydrogenase / alcohol dehydrogenase: QNK12_18285; acetaldehyde dehydrogenase / alcohol dehydrogenase: adhE; alcohol dehydrogenase: QNK12_29520.
* D-Sorbitol <=> D-Fructose. D-Sorbitol + NAD+ <=> D-Fructose + NADH + H+ (R00875, EC 1.1.1.14). Catalysed by L-iditol 2-dehydrogenase: QNK12_28215, QNK12_28220.
* D-Ribose <=> D-Ribose 5-phosphate. ATP + D-Ribose <=> ADP + D-Ribose 5-phosphate (R01051, EC 2.7.1.15). Catalysed by ribokinase: rbsK (QNK12_18085).
* ADP-ribose <=> D-Ribose 5-phosphate. ADP-ribose + H2O <=> AMP + D-Ribose 5-phosphate (R01054, EC 3.6.1.13, 3.6.1.-). Catalysed by ADP-ribose diphosphatase: QNK12_22445.
* Butanal <=> Butanoyl-CoA. Butanal + CoA + NAD+ <=> Butanoyl-CoA + NADH + H+ (R01172, EC 1.2.1.10). Catalysed by acetaldehyde dehydrogenase (acetylating): QNK12_17465, QNK12_19090; acetaldehyde dehydrogenase / alcohol dehydrogenase: adhE; acetaldehyde dehydrogenase: QNK12_05500.
* Butanoylphosphate <=> Butanoyl-CoA. Butanoyl-CoA + Orthophosphate <=> CoA + Butanoylphosphate (R01174, EC 2.3.1.19). Catalysed by phosphate butyryltransferase: yqiS (QNK12_22630).
* O-Acetyl-L-homoserine <=> L-Homocysteine. O-Acetyl-L-homoserine + Hydrogen sulfide <=> L-Homocysteine + Acetate (R01287, EC 2.5.1.49). Catalysed by O-acetylhomoserine (thiol)-lyase: QNK12_26340.
* Acyl-[acyl-carrier protein] <=> trans-2,3-Dehydroacyl-[acyl-carrier protein]. Acyl-[acyl-carrier protein] + NADP+ <=> trans-2,3-Dehydroacyl-[acyl-carrier protein] + NADPH + H+ (R01404, EC 1.3.1.10, 1.3.1.104). Catalysed by enoyl-[acyl-carrier protein] reductase I: fabI; enoyl-[acyl-carrier protein] reductase III: fabL.
* Cob(I)alamin <=> Cobamide coenzyme. ATP + Cob(I)alamin <=> Triphosphate + Cobamide coenzyme (R01492, EC 2.5.1.17). Catalysed by cob(I)alamin adenosyltransferase: QNK12_05300, QNK12_11715.
* Deoxycytidine <=> dCMP. dCMP + H2O <=> Deoxycytidine + Orthophosphate (R01664, EC 3.1.3.5). Catalysed by 2',3'-cyclic-nucleotide 2'-phosphodiesterase / 3'-nucleotidase / 5'-nucleotidase: QNK12_27040.
* Butanoylphosphate <=> Butanoic acid. ATP + Butanoic acid <=> ADP + Butanoylphosphate (R01688, EC 2.7.2.7). Catalysed by butyrate kinase: buk (QNK12_22620).
